iPae_1146_medium (maxm4/paSAmcs): One carbon pool by folate
Organism: Pseudomonas aeruginosa PAO1
3 reactions and 2 genes.

1. 5,10-methylenetetrahydrofolate reductase (NADH), EC 1.5.1.20
   NAD + 5-Methyltetrahydrofolate <=> NADH + H+ + 5-10-Methylenetetrahydrofolate  (cytoplasm)
   Genes: metF [PA0430]

2. methylenetetrahydrofolate dehydrogenase (NADP), EC 1.5.1.5
   NADP + 5-10-Methylenetetrahydrofolate <=> NADPH + 5-10-Methenyltetrahydrofolate  (cytoplasm)
   Genes: folD [PA1796]

3. methenyltetrahydrofolate cyclohydrolase, EC 3.5.4.9, 6.3.4.3
   H2O + 5-10-Methenyltetrahydrofolate <=> H+ + 10-Formyltetrahydrofolate  (cytoplasm)
   Genes: folD [PA1796]

Genes: metF, folD